Lactobacillus oris F0423 (Tjmoutinho/Lactobacillus): Pyrimidine metabolism
Organism: Limosilactobacillus oris F0423
41 reactions and 37 genes.
The model file names no subsystems; reactions are grouped by the subsystem or pathway that their identifiers have in BiGG, VMH, KEGG or MetaCyc, so a group may be only a fragment of its pathway.

1. ATP:CMP phosphotransferase (rxn00364_c), EC 2.7.4.14, 2.7.4.25
   ATP + CMP + H+ <=> ADP + CDP  (cytosol)
   Genes: 944562_._4_._peg_._743

2. 2'-Deoxycytidine diphosphate:oxidized-thioredoxin 2'-oxidoreductase (rxn06076_c), EC 1.17.4.1
   CDP + trdrd => H2O + dCDP + trdox  (cytosol)
   Genes: 944562_._4_._peg_._1142 and 944562_._4_._peg_._1868 and 944562_._4_._peg_._1869

3. ATP:dCDP phosphotransferase (rxn01673_c), EC 2.7.4.6
   ATP + dCDP <=> ADP + dCTP  (cytosol)
   Genes: 944562_._4_._peg_._922

4. ATP:dCMP phosphotransferase (rxn01219_c), EC 2.7.4.14, 2.7.4.25
   ATP + H+ + dCMP <=> ADP + dCDP  (cytosol)
   Genes: 944562_._4_._peg_._743

5. NADPH:oxidized-thioredoxin oxidoreductase (rxn05289_c), EC 1.6.4.5, 1.8.1.9
   NADPH + H+ + trdox <=> NADP + trdrd  (cytosol)
   Genes: 944562_._4_._peg_._1105 or 944562_._4_._peg_._1826

6. 2'-Deoxyuridine 5'-triphosphate:oxydized-thioredoxin 2'-oxidoreductase (rxn05235_c), EC 1.17.4.2
   CTP + trdrd => H2O + dCTP + trdox  (cytosol)
   Genes: 944562_._4_._peg_._804

7. 2'-Deoxyuridine 5'-triphosphate:oxydized-thioredoxin 2'-oxidoreductase (rxn05236_c), EC 1.17.4.2
   UTP + trdrd => H2O + dUTP + trdox  (cytosol)
   Genes: 944562_._4_._peg_._804

8. ATP:dUDP phosphotransferase (rxn01678_c), EC 2.7.4.6
   ATP + dUDP <=> ADP + dUTP  (cytosol)
   Genes: 944562_._4_._peg_._922

9. dUTP nucleotidohydrolase (rxn01519_c), EC 3.6.1.19, 3.6.1.23
   H2O + dUTP => PPi + 2 H+ + dUMP  (cytosol)
   Genes: 944562_._4_._peg_._1898

10. ATP:deoxyuridine 5'-phosphotransferase (rxn01518_c), EC 2.7.1.21
   ATP + Deoxyuridine <=> ADP + H+ + dUMP  (cytosol)
   Genes: 944562_._4_._peg_._1711

11. ATP:dUMP phosphotransferase (rxn01517_c), EC 2.7.4.4, 2.7.4.9
   ATP + H+ + dUMP <=> ADP + dUDP  (cytosol)
   Genes: 944562_._4_._peg_._1058 or 944562_._4_._peg_._1406

12. 5,10-Methylenetetrahydrofolate:dUMP C-methyltransferase (rxn01520_c), EC 2.1.1.45
   5-10-Methylenetetrahydrofolate + dUMP => dTMP + Dihydrofolate  (cytosol)
   Genes: 944562_._4_._peg_._751

13. ATP:thymidine 5'-phosphotransferase (rxn01143_c), EC 2.7.1.21
   ATP + Thymidine <=> ADP + H+ + dTMP  (cytosol)
   Genes: 944562_._4_._peg_._1711

14. ATP:dTMP phosphotransferase (rxn01513_c), EC 2.7.4.12, 2.7.4.13, 2.7.4.9
   ATP + H+ + dTMP <=> ADP + dTDP  (cytosol)
   Genes: 944562_._4_._peg_._1861

15. ATP:dTDP phosphotransferase (rxn01512_c), EC 2.7.4.6
   ATP + dTDP <=> ADP + TTP  (cytosol)
   Genes: 944562_._4_._peg_._922

16. 2'-Deoxyuridine 5'-diphosphate:oxidized-thioredoxin 2'-oxidoreductase (rxn06075_c), EC 1.17.4.1
   UDP + trdrd => H2O + dUDP + trdox  (cytosol)
   Genes: 944562_._4_._peg_._1142 and 944562_._4_._peg_._1868 and 944562_._4_._peg_._1869

17. ATP:CDP phosphotransferase (rxn00409_c), EC 2.7.4.6
   ATP + CDP <=> ADP + CTP  (cytosol)
   Genes: 944562_._4_._peg_._922

18. UTP:ammonia ligase(ADP-forming) (rxn00410_c), EC 6.3.4.2
   ATP + NH3 + UTP <=> ADP + Phosphate + CTP + 2 H+  (cytosol)
   Genes: 944562_._4_._peg_._405 or 944562_._4_._peg_._714

19. dCMP aminohydrolase (rxn01217_c), EC 3.5.4.12
   H2O + H+ + dCMP => NH3 + dUMP  (cytosol)
   Genes: 944562_._4_._peg_._567

20. Orotidine-5'-phosphate:diphosphate phospho-alpha-D-ribosyl-transferase (rxn01362_c), EC 2.4.2.10
   PRPP + Orotate => PPi + H+ + Orotidylic acid  (cytosol)
   Genes: 944562_._4_._peg_._311 or 944562_._4_._peg_._339

21. orotidine-5'-phosphate carboxy-lyase (UMP-forming) (rxn00710_c), EC 4.1.1.23
   H+ + Orotidylic acid => CO2 + UMP  (cytosol)
   Genes: 944562_._4_._peg_._310

22. GTP:uridine 5'-phosphotransferase (rxn00713_c), EC 2.7.1.48
   GTP + Uridine <=> GDP + H+ + UMP  (cytosol)
   Genes: 944562_._4_._peg_._1443

23. ATP:UMP phosphotransferase (rxn00119_c), EC 2.7.4.14, 2.7.4.22, 2.7.4.4
   ATP + H+ + UMP <=> ADP + UDP  (cytosol)
   Genes: 944562_._4_._peg_._1971 or (944562_._4_._peg_._1058 or 944562_._4_._peg_._1406)

24. ATP:uridine 5'-phosphotransferase (rxn00709_c), EC 2.7.1.48
   ATP + Uridine <=> ADP + H+ + UMP  (cytosol)
   Genes: 944562_._4_._peg_._1443

25. ITP:uridine 5'-phosphotransferase (rxn00715_c), EC 2.7.1.48
   ITP + Uridine <=> H+ + IDP + UMP  (cytosol)
   Genes: 944562_._4_._peg_._1443

26. ITP:cytidine 5'-phosphotransferase (rxn00707_c), EC 2.7.1.48
   ITP + Cytidine <=> CMP + H+ + IDP  (cytosol)
   Genes: 944562_._4_._peg_._743

27. (S)-Dihydroorotate amidohydrolase (rxn01465_c), EC 3.5.2.3
   H2O + S-Dihydroorotate <=> H+ + N-Carbamoyl-L-aspartate  (cytosol)
   Genes: 944562_._4_._peg_._180

28. GTP:cytidine 5'-phosphotransferase (rxn00369_c), EC 2.7.1.-, 2.7.1.48
   GTP + Cytidine <=> GDP + CMP + H+  (cytosol)
   Genes: 944562_._4_._peg_._1443

29. hydrogen-carbonate:L-glutamine amido-ligase (ADP-forming, carbamate-phosphorylating) (rxn00414_c), EC 6.3.5.5
   H2O + 2 ATP + L-Glutamine + H2CO3 => 2 ADP + Phosphate + L-Glutamate + 2 H+ + Carbamoylphosphate  (cytosol)
   Genes: (944562_._4_._peg_._166 or 944562_._4_._peg_._178) and (944562_._4_._peg_._167 or 944562_._4_._peg_._179)

30. Carbamoyl-phosphate:L-aspartate carbamoyltransferase (rxn01018_c), EC 2.1.3.2
   L-Aspartate + Carbamoylphosphate => Phosphate + H+ + N-Carbamoyl-L-aspartate  (cytosol)
   Genes: 944562_._4_._peg_._181

31. ATP:cytidine 5'-phosphotransferase (rxn00365_c), EC 2.7.1.-, 2.7.1.213, 2.7.1.48
   ATP + Cytidine <=> ADP + CMP + H+  (cytosol)
   Genes: 944562_._4_._peg_._1443

32. Deoxycytidine aminohydrolase (rxn01800_c), EC 3.5.4.14, 3.5.4.5
   H2O + H+ + Deoxycytidine => NH3 + Deoxyuridine  (cytosol)
   Genes: 944562_._4_._peg_._1414 or 944562_._4_._peg_._1460

33. deoxyuridine:orthophosphate 2-deoxy-D-ribosyltransferase (rxn01799_c), EC 2.4.2.1, 2.4.2.23, 2.4.2.3
   Phosphate + Deoxyuridine <=> Uracil + deoxyribose-1-phosphate  (cytosol)
   Genes: 944562_._4_._peg_._238 or 944562_._4_._peg_._237

34. uracil hydro-lyase (adding D-ribose 5-phosphate;pseudouridine-5'-phosphate-forming) (rxn00776_c), EC 3.2.-.-, 4.2.1.70
   Uracil + ribose-5-phosphate => H2O + Pseudouridine 5'-phosphate  (cytosol)
   Genes: 944562_._4_._peg_._168 and 944562_._4_._peg_._737

35. UMP:diphosphate phospho-alpha-D-ribosyltransferase (rxn00711_c), EC 2.4.2.9
   Uracil + PRPP => PPi + H+ + UMP  (cytosol)
   Genes: (944562_._4_._peg_._182 or 944562_._4_._peg_._355) and 944562_._4_._peg_._1707

36. Uridine:phosphate alpha-D-ribosyltransferase (rxn01366_c), EC 2.4.2.2, 2.4.2.3
   Phosphate + Uridine <=> Uracil + Ribose 1-phosphate  (cytosol)
   Genes: 944562_._4_._peg_._237

37. Cytidine:orthophosphate alpha-D-ribosyltransferase (rxn01648_c), EC 2.4.2.2
   Phosphate + Cytidine <=> Cytosine + Ribose 1-phosphate  (cytosol)
   Genes: 944562_._4_._peg_._237

38. Cytidine aminohydrolase (rxn01368_c), EC 3.5.4.5
   H2O + H+ + Cytidine => NH3 + Uridine  (cytosol)
   Genes: 944562_._4_._peg_._1414 or 944562_._4_._peg_._1460

39. ATP:UDP phosphotransferase (rxn00117_c), EC 2.7.4.6
   ATP + UDP <=> ADP + UTP  (cytosol)
   Genes: 944562_._4_._peg_._922

40. UTP:L-glutamine amido-ligase (ADP-forming) (rxn00412_c), EC 6.3.4.2
   H2O + ATP + L-Glutamine + UTP => ADP + Phosphate + L-Glutamate + CTP + 2 H+  (cytosol)
   Genes: 944562_._4_._peg_._405 or 944562_._4_._peg_._714

41. UTP:cytidine 5'-phosphotransferase (rxn00368_c), EC 2.7.1.48
   UTP + Cytidine <=> UDP + CMP + H+  (cytosol)
   Genes: 944562_._4_._peg_._1443

Genes: 944562_._4_._peg_._743, 944562_._4_._peg_._922, 944562_._4_._peg_._804, 944562_._4_._peg_._310, 944562_._4_._peg_._567, 944562_._4_._peg_._311, 944562_._4_._peg_._339, 944562_._4_._peg_._180, 944562_._4_._peg_._1443, 944562_._4_._peg_._1711, 944562_._4_._peg_._168, 944562_._4_._peg_._737, 944562_._4_._peg_._182, 944562_._4_._peg_._355, 944562_._4_._peg_._1707, 944562_._4_._peg_._405, 944562_._4_._peg_._714, 944562_._4_._peg_._181, 944562_._4_._peg_._166, 944562_._4_._peg_._178, 944562_._4_._peg_._167, 944562_._4_._peg_._179, 944562_._4_._peg_._237, 944562_._4_._peg_._1058, 944562_._4_._peg_._1406, 944562_._4_._peg_._1414, 944562_._4_._peg_._1460, 944562_._4_._peg_._1142, 944562_._4_._peg_._1868, 944562_._4_._peg_._1869, 944562_._4_._peg_._1971, 944562_._4_._peg_._238, 944562_._4_._peg_._1898, 944562_._4_._peg_._1861, 944562_._4_._peg_._1105, 944562_._4_._peg_._1826, 944562_._4_._peg_._751